cochliobolus_maize_leaf_community (niazchebuet/mazie_CH): Reactions with no subsystem (part 29 of 95)
Organism: an organism or community that the file does not name
2349 reactions and 3344 genes.

961. MR00386[q]
   Tributyrin + H2O ⇌ Butanoic Acid + 1,2-dibutyrin + H+  (q)
   Genes: GRMZM5G864771 or GRMZM2G324172 or GRMZM5G864771 or GRMZM2G011141 or GRMZM5G864771 or GRMZM5G850786 or GRMZM5G864771 or GRMZM5G897749 or GRMZM5G864771 or GRMZM5G813055 or GRMZM5G864771 or GRMZM2G377641 or GRMZM5G864771 or AC199705.3_FGP008 or GRMZM5G864771 or GRMZM2G040359 or GRMZM5G864771 or GRMZM2G063717 or GRMZM5G864771 or GRMZM2G461040 or GRMZM5G864771 or AC231745.1_FGP003 or GRMZM5G864771 or znod1 or GRMZM5G864771 or GRMZM2G469898 or GRMZM5G864771 or GRMZM2G368610 or GRMZM5G864771 or GRMZM2G416817 or GRMZM5G864771 or GRMZM2G123365 or GRMZM5G864771 or GRMZM2G111710 or GRMZM5G864771 or GRMZM2G095366 or GRMZM5G864771 or GRMZM2G046306 or GRMZM5G864771 or GRMZM2G112686 or GRMZM5G864771 or GRMZM2G085402 or GRMZM5G864771 or GRMZM5G815808 or GRMZM5G864771 or GRMZM2G012498 or GRMZM5G864771 or GRMZM2G044947 or GRMZM5G864771 or GRMZM2G029756 or GRMZM5G864771 or GRMZM2G059693 or GRMZM5G864771 or GRMZM2G124759 or GRMZM5G864771 or GRMZM2G034197 or GRMZM5G864771 or GRMZM2G321290 or GRMZM5G864771 or AC233916.1_FGP002 or GRMZM5G864771 or GRMZM5G812425 or GRMZM5G864771 or GRMZM2G035421 or GRMZM5G864771 or GRMZM2G064594 or GRMZM5G864771 or GRMZM2G121516 or GRMZM5G864771 or GRMZM2G017080 or GRMZM5G864771 or GRMZM2G047995 or GRMZM5G864771 or GRMZM2G032376 or GRMZM5G864771 or GRMZM2G055501 or GRMZM5G864771 or GRMZM2G479746 or GRMZM5G864771 or GRMZM5G818106 or GRMZM5G864771 or GRMZM5G804759 or GRMZM5G864771 or GRMZM5G835276 or GRMZM5G864771 or GRMZM5G873767 or GRMZM5G864771 or GRMZM2G130528 or GRMZM5G864771 or GRMZM2G359904 or GRMZM5G864771 or GRMZM2G148460 or GRMZM5G864771 or GRMZM2G174315 or GRMZM5G864771 or GRMZM2G170646 or GRMZM5G864771 or GRMZM2G080940 or GRMZM5G864771 or GRMZM2G069503 or GRMZM5G864771 or AC231411.1_FGP011 or GRMZM5G864771 or GRMZM2G154687 or GRMZM5G864771 or GRMZM5G862317 or GRMZM5G864771 or GRMZM2G023049 or GRMZM5G864771 or GRMZM2G038075 or GRMZM5G864771 or GRMZM2G029400 or GRMZM5G864771 or GRMZM2G159759 or GRMZM5G864771 or GRMZM2G097704 or GRMZM5G864771 or GRMZM2G090505 or GRMZM5G864771 or GRMZM2G090609 or GRMZM5G864771 or GRMZM2G039792 or GRMZM5G864771 or GRMZM2G070429 or GRMZM5G864771 or GRMZM2G117627 or GRMZM5G864771 or GRMZM2G174860 or GRMZM5G864771 or GRMZM2G076631 or GRMZM5G864771 or GRMZM2G063220 or GRMZM5G864771 or GRMZM5G832114 or GRMZM5G864771 or GRMZM2G014071 or GRMZM5G864771 or GRMZM2G148913 or GRMZM5G864771 or GRMZM2G165179 or GRMZM5G864771 or GRMZM2G004835 or GRMZM5G864771 or GRMZM2G013010 or GRMZM5G864771 or GRMZM2G085176 or GRMZM5G864771 or GRMZM2G400929 or GRMZM5G864771 or GRMZM2G353444 or GRMZM5G864771 or GRMZM2G045714 or GRMZM5G864771 or GRMZM2G169562 or GRMZM5G864771 or GRMZM5G847377 or GRMZM5G864771 or GRMZM2G145814 or GRMZM5G864771 or GRMZM2G406951 or GRMZM5G864771 or GRMZM2G176542 or GRMZM5G864771 or GRMZM2G112222 or GRMZM5G864771 or GRMZM2G331720 or GRMZM5G864771 or GRMZM2G055585 or GRMZM5G864771 or GRMZM2G153672 or GRMZM5G864771 or GRMZM2G021807 or GRMZM5G864771 or GRMZM2G156126 or GRMZM5G864771 or GRMZM2G152739 or GRMZM5G864771 or GRMZM2G064352 or GRMZM5G864771 or GRMZM2G085939 or GRMZM5G864771 or GRMZM2G045716 or GRMZM5G864771 or GRMZM2G300801 or GRMZM5G864771 or GRMZM5G882821 or GRMZM5G864771 or GRMZM2G414278 or GRMZM5G864771 or GRMZM2G426511 or GRMZM5G864771 or GRMZM2G058149 or GRMZM5G864771 or GRMZM2G099010 or GRMZM5G864771 or GRMZM2G075456 or GRMZM5G864771 or GRMZM5G818213 or GRMZM5G864771 or GRMZM2G026406 or GRMZM5G864771 or GRMZM2G414791 or GRMZM5G864771 or GRMZM2G087612 or GRMZM2G324172 or GRMZM2G011141 or GRMZM2G324172 or GRMZM5G850786 or GRMZM2G324172 or GRMZM5G897749 or GRMZM2G324172 or GRMZM5G813055 or GRMZM2G324172 or GRMZM2G377641 or GRMZM2G324172 or AC199705.3_FGP008 or GRMZM2G324172 or GRMZM2G040359 or GRMZM2G324172 or GRMZM2G063717 or GRMZM2G324172 or GRMZM2G461040 or GRMZM2G324172 or AC231745.1_FGP003 or GRMZM2G324172 or znod1 or GRMZM2G324172 or GRMZM2G469898 or GRMZM2G324172 or GRMZM2G368610 or GRMZM2G324172 or GRMZM2G416817 or GRMZM2G324172 or GRMZM2G123365 or GRMZM2G324172 or GRMZM2G111710 or GRMZM2G324172 or GRMZM2G095366 or GRMZM2G324172 or GRMZM2G046306 or GRMZM2G324172 or GRMZM2G112686 or GRMZM2G324172 or GRMZM2G085402 or GRMZM2G324172 or GRMZM5G815808 or GRMZM2G324172 or GRMZM2G012498 or GRMZM2G324172 or GRMZM2G044947 or GRMZM2G324172 or GRMZM2G029756 or GRMZM2G324172 or GRMZM2G059693 or GRMZM2G324172 or GRMZM2G124759 or GRMZM2G324172 or GRMZM2G034197 or GRMZM2G324172 or GRMZM2G321290 or GRMZM2G324172 or AC233916.1_FGP002 or GRMZM2G324172 or GRMZM5G812425 or GRMZM2G324172 or GRMZM2G035421 or GRMZM2G324172 or GRMZM2G064594 or GRMZM2G324172 or GRMZM2G121516 or GRMZM2G324172 or GRMZM2G017080 or GRMZM2G324172 or GRMZM2G047995 or GRMZM2G324172 or GRMZM2G032376 or GRMZM2G324172 or GRMZM2G055501 or GRMZM2G324172 or GRMZM2G479746 or GRMZM2G324172 or GRMZM5G818106 or GRMZM2G324172 or GRMZM5G804759 or GRMZM2G324172 or GRMZM5G835276 or GRMZM2G324172 or GRMZM5G873767 or GRMZM2G324172 or GRMZM2G130528 or GRMZM2G324172 or GRMZM2G359904 or GRMZM2G324172 or GRMZM2G148460 or GRMZM2G324172 or GRMZM2G174315 or GRMZM2G324172 or GRMZM2G170646 or GRMZM2G324172 or GRMZM2G080940 or GRMZM2G324172 or GRMZM2G069503 or GRMZM2G324172 or AC231411.1_FGP011 or GRMZM2G324172 or GRMZM2G154687 or GRMZM2G324172 or GRMZM5G862317 or GRMZM2G324172 or GRMZM2G023049 or GRMZM2G324172 or GRMZM2G038075 or GRMZM2G324172 or GRMZM2G029400 or GRMZM2G324172 or GRMZM2G159759 or GRMZM2G324172 or GRMZM2G097704 or GRMZM2G324172 or GRMZM2G090505 or GRMZM2G324172 or GRMZM2G090609 or GRMZM2G324172 or GRMZM2G039792 or GRMZM2G324172 or GRMZM2G070429 or GRMZM2G324172 or GRMZM2G117627 or GRMZM2G324172 or GRMZM2G174860 or GRMZM2G324172 or GRMZM2G076631 or GRMZM2G324172 or GRMZM2G063220 or GRMZM2G324172 or GRMZM5G832114 or GRMZM2G324172 or GRMZM2G014071 or GRMZM2G324172 or GRMZM2G148913 or GRMZM2G324172 or GRMZM2G165179 or GRMZM2G324172 or GRMZM2G004835 or GRMZM2G324172 or GRMZM2G013010 or GRMZM2G324172 or GRMZM2G085176 or GRMZM2G324172 or GRMZM2G400929 or GRMZM2G324172 or GRMZM2G353444 or GRMZM2G324172 or GRMZM2G045714 or GRMZM2G324172 or GRMZM2G169562 or GRMZM2G324172 or GRMZM5G847377 or GRMZM2G324172 or GRMZM2G145814 or GRMZM2G324172 or GRMZM2G406951 or GRMZM2G324172 or GRMZM2G176542 or GRMZM2G324172 or GRMZM2G112222 or GRMZM2G324172 or GRMZM2G331720 or GRMZM2G324172 or GRMZM2G055585 or GRMZM2G324172 or GRMZM2G153672 or GRMZM2G324172 or GRMZM2G021807 or GRMZM2G324172 or GRMZM2G156126 or GRMZM2G324172 or GRMZM2G152739 or GRMZM2G324172 or GRMZM2G064352 or GRMZM2G324172 or GRMZM2G085939 or GRMZM2G324172 or GRMZM2G045716 or GRMZM2G324172 or GRMZM2G300801 or GRMZM2G324172 or GRMZM5G882821 or GRMZM2G324172 or GRMZM2G414278 or GRMZM2G324172 or GRMZM2G426511 or GRMZM2G324172 or GRMZM2G058149 or GRMZM2G324172 or GRMZM2G099010 or GRMZM2G324172 or GRMZM2G075456 or GRMZM2G324172 or GRMZM5G818213 or GRMZM2G324172 or GRMZM2G026406 or GRMZM2G324172 or GRMZM2G414791 or GRMZM2G324172 or GRMZM2G087612 or GRMZM2G011141 or GRMZM5G850786 or GRMZM2G011141 or GRMZM5G897749 or GRMZM2G011141 or GRMZM5G813055 or GRMZM2G011141 or GRMZM2G377641 or GRMZM2G011141 or AC199705.3_FGP008 or GRMZM2G011141 or GRMZM2G040359 or GRMZM2G011141 or GRMZM2G063717 or GRMZM2G011141 or GRMZM2G461040 or GRMZM2G011141 or AC231745.1_FGP003 or GRMZM2G011141 or znod1 or GRMZM2G011141 or GRMZM2G469898 or GRMZM2G011141 or GRMZM2G368610 or GRMZM2G011141 or GRMZM2G416817 or GRMZM2G011141 or GRMZM2G123365 or GRMZM2G011141 or GRMZM2G111710 or GRMZM2G011141 or GRMZM2G095366 or GRMZM2G011141 or GRMZM2G046306 or GRMZM2G011141 or GRMZM2G112686 or GRMZM2G011141 or GRMZM2G085402 or GRMZM2G011141 or GRMZM5G815808 or GRMZM2G011141 or GRMZM2G012498 or GRMZM2G011141 or GRMZM2G044947 or GRMZM2G011141 or GRMZM2G029756 or GRMZM2G011141 or GRMZM2G059693 or GRMZM2G011141 or GRMZM2G124759 or GRMZM2G011141 or GRMZM2G034197 or GRMZM2G011141 or GRMZM2G321290 or GRMZM2G011141 or AC233916.1_FGP002 or GRMZM2G011141 or GRMZM5G812425 or GRMZM2G011141 or GRMZM2G035421 or GRMZM2G011141 or GRMZM2G064594 or GRMZM2G011141 or GRMZM2G121516 or GRMZM2G011141 or GRMZM2G017080 or GRMZM2G011141 or GRMZM2G047995 or GRMZM2G011141 or GRMZM2G032376 or GRMZM2G011141 or GRMZM2G055501 or GRMZM2G011141 or GRMZM2G479746 or GRMZM2G011141 or GRMZM5G818106 or GRMZM2G011141 or GRMZM5G804759 or GRMZM2G011141 or GRMZM5G835276 or GRMZM2G011141 or GRMZM5G873767 or GRMZM2G011141 or GRMZM2G130528 or GRMZM2G011141 or GRMZM2G359904 or GRMZM2G011141 or GRMZM2G148460 or GRMZM2G011141 or GRMZM2G174315 or GRMZM2G011141 or GRMZM2G170646 or GRMZM2G011141 or GRMZM2G080940 or GRMZM2G011141 or GRMZM2G069503 or GRMZM2G011141 or AC231411.1_FGP011 or GRMZM2G011141 or GRMZM2G154687 or GRMZM2G011141 or GRMZM5G862317 or GRMZM2G011141 or GRMZM2G023049 or GRMZM2G011141 or GRMZM2G038075 or GRMZM2G011141 or GRMZM2G029400 or GRMZM2G011141 or GRMZM2G159759 or GRMZM2G011141 or GRMZM2G097704 or GRMZM2G011141 or GRMZM2G090505 or GRMZM2G011141 or GRMZM2G090609 or GRMZM2G011141 or GRMZM2G039792 or GRMZM2G011141 or GRMZM2G070429 or GRMZM2G011141 or GRMZM2G117627 or GRMZM2G011141 or GRMZM2G174860 or GRMZM2G011141 or GRMZM2G076631 or GRMZM2G011141 or GRMZM2G063220 or GRMZM2G011141 or GRMZM5G832114 or GRMZM2G011141 or GRMZM2G014071 or GRMZM2G011141 or GRMZM2G148913 or GRMZM2G011141 or GRMZM2G165179 or GRMZM2G011141 or GRMZM2G004835 or GRMZM2G011141 or GRMZM2G013010 or GRMZM2G011141 or GRMZM2G085176 or GRMZM2G011141 or GRMZM2G400929 or GRMZM2G011141 or GRMZM2G353444 or GRMZM2G011141 or GRMZM2G045714 or GRMZM2G011141 or GRMZM2G169562 or GRMZM2G011141 or GRMZM5G847377 or GRMZM2G011141 or GRMZM2G145814 or GRMZM2G011141 or GRMZM2G406951 or GRMZM2G011141 or GRMZM2G176542 or GRMZM2G011141 or GRMZM2G112222 or GRMZM2G011141 or GRMZM2G331720 or GRMZM2G011141 or GRMZM2G055585 or GRMZM2G011141 or GRMZM2G153672 or GRMZM2G011141 or GRMZM2G021807 or GRMZM2G011141 or GRMZM2G156126 or GRMZM2G011141 or GRMZM2G152739 or GRMZM2G011141 or GRMZM2G064352 or GRMZM2G011141 or GRMZM2G085939 or GRMZM2G011141 or GRMZM2G045716 or GRMZM2G011141 or GRMZM2G300801 or GRMZM2G011141 or GRMZM5G882821 or GRMZM2G011141 or GRMZM2G414278 or GRMZM2G011141 or GRMZM2G426511 or GRMZM2G011141 or GRMZM2G058149 or GRMZM2G011141 or GRMZM2G099010 or GRMZM2G011141 or GRMZM2G075456 or GRMZM2G011141 or GRMZM5G818213 or GRMZM2G011141 or GRMZM2G026406 or GRMZM2G011141 or GRMZM2G414791 or GRMZM2G011141 or GRMZM2G087612 or GRMZM5G850786 or GRMZM5G897749 or GRMZM5G850786 or GRMZM5G813055 or GRMZM5G850786 or GRMZM2G377641 or GRMZM5G850786 or AC199705.3_FGP008 or GRMZM5G850786 or GRMZM2G040359 or GRMZM5G850786 or GRMZM2G063717 or GRMZM5G850786 or GRMZM2G461040 or GRMZM5G850786 or AC231745.1_FGP003 or GRMZM5G850786 or znod1 or GRMZM5G850786 or GRMZM2G469898 or GRMZM5G850786 or GRMZM2G368610 or GRMZM5G850786 or GRMZM2G416817 or GRMZM5G850786 or GRMZM2G123365 or GRMZM5G850786 or GRMZM2G111710 or GRMZM5G850786 or GRMZM2G095366 or GRMZM5G850786 or GRMZM2G046306 or GRMZM5G850786 or GRMZM2G112686 or GRMZM5G850786 or GRMZM2G085402 or GRMZM5G850786 or GRMZM5G815808 or GRMZM5G850786 or GRMZM2G012498 or GRMZM5G850786 or GRMZM2G044947 or GRMZM5G850786 or GRMZM2G029756 or GRMZM5G850786 or GRMZM2G059693 or GRMZM5G850786 or GRMZM2G124759 or GRMZM5G850786 or GRMZM2G034197 or GRMZM5G850786 or GRMZM2G321290 or GRMZM5G850786 or AC233916.1_FGP002 or GRMZM5G850786 or GRMZM5G812425 or GRMZM5G850786 or GRMZM2G035421 or GRMZM5G850786 or GRMZM2G064594 or GRMZM5G850786 or GRMZM2G121516 or GRMZM5G850786 or GRMZM2G017080 or GRMZM5G850786 or GRMZM2G047995 or GRMZM5G850786 or GRMZM2G032376 or GRMZM5G850786 or GRMZM2G055501 or GRMZM5G850786 or GRMZM2G479746 or GRMZM5G850786 or GRMZM5G818106 or GRMZM5G850786 or GRMZM5G804759 or GRMZM5G850786 or GRMZM5G835276 or GRMZM5G850786 or GRMZM5G873767 or GRMZM5G850786 or GRMZM2G130528 or GRMZM5G850786 or GRMZM2G359904 or GRMZM5G850786 or GRMZM2G148460 or GRMZM5G850786 or GRMZM2G174315 or GRMZM5G850786 or GRMZM2G170646 or GRMZM5G850786 or GRMZM2G080940 or GRMZM5G850786 or GRMZM2G069503 or GRMZM5G850786 or AC231411.1_FGP011 or GRMZM5G850786 or GRMZM2G154687 or GRMZM5G850786 or GRMZM5G862317 or GRMZM5G850786 or GRMZM2G023049 or GRMZM5G850786 or GRMZM2G038075 or GRMZM5G850786 or GRMZM2G029400 or GRMZM5G850786 or GRMZM2G159759 or GRMZM5G850786 or GRMZM2G097704 or GRMZM5G850786 or GRMZM2G090505 or GRMZM5G850786 or GRMZM2G090609 or GRMZM5G850786 or GRMZM2G039792 or GRMZM5G850786 or GRMZM2G070429 or GRMZM5G850786 or GRMZM2G117627 or GRMZM5G850786 or GRMZM2G174860 or GRMZM5G850786 or GRMZM2G076631 or GRMZM5G850786 or GRMZM2G063220 or GRMZM5G850786 or GRMZM5G832114 or GRMZM5G850786 or GRMZM2G014071 or GRMZM5G850786 or GRMZM2G148913 or GRMZM5G850786 or GRMZM2G165179 or GRMZM5G850786 or GRMZM2G004835 or GRMZM5G850786 or GRMZM2G013010 or GRMZM5G850786 or GRMZM2G085176 or GRMZM5G850786 or GRMZM2G400929 or GRMZM5G850786 or GRMZM2G353444 or GRMZM5G850786 or GRMZM2G045714 or GRMZM5G850786 or GRMZM2G169562 or GRMZM5G850786 or GRMZM5G847377 or GRMZM5G850786 or GRMZM2G145814 or GRMZM5G850786 or GRMZM2G406951 or GRMZM5G850786 or GRMZM2G176542 or GRMZM5G850786 or GRMZM2G112222 or GRMZM5G850786 or GRMZM2G331720 or GRMZM5G850786 or GRMZM2G055585 or GRMZM5G850786 or GRMZM2G153672 or GRMZM5G850786 or GRMZM2G021807 or GRMZM5G850786 or GRMZM2G156126 or GRMZM5G850786 or GRMZM2G152739 or GRMZM5G850786 or GRMZM2G064352 or GRMZM5G850786 or GRMZM2G085939 or GRMZM5G850786 or GRMZM2G045716 or GRMZM5G850786 or GRMZM2G300801 or GRMZM5G850786 or GRMZM5G882821 or GRMZM5G850786 or GRMZM2G414278 or GRMZM5G850786 or GRMZM2G426511 or GRMZM5G850786 or GRMZM2G058149 or GRMZM5G850786 or GRMZM2G099010 or GRMZM5G850786 or GRMZM2G075456 or GRMZM5G850786 or GRMZM5G818213 or GRMZM5G850786 or GRMZM2G026406 or GRMZM5G850786 or GRMZM2G414791 or GRMZM5G850786 or GRMZM2G087612 or GRMZM5G897749 or GRMZM5G813055 or GRMZM5G897749 or GRMZM2G377641 or GRMZM5G897749 or AC199705.3_FGP008 or GRMZM5G897749 or GRMZM2G040359 or GRMZM5G897749 or GRMZM2G063717 or GRMZM5G897749 or GRMZM2G461040 or GRMZM5G897749 or AC231745.1_FGP003 or GRMZM5G897749 or znod1 or GRMZM5G897749 or GRMZM2G469898 or GRMZM5G897749 or GRMZM2G368610 or GRMZM5G897749 or GRMZM2G416817 or GRMZM5G897749 or GRMZM2G123365 or GRMZM5G897749 or GRMZM2G111710 or GRMZM5G897749 or GRMZM2G095366 or GRMZM5G897749 or GRMZM2G046306 or GRMZM5G897749 or GRMZM2G112686 or GRMZM5G897749 or GRMZM2G085402 or GRMZM5G897749 or GRMZM5G815808 or GRMZM5G897749 or GRMZM2G012498 or GRMZM5G897749 or GRMZM2G044947 or GRMZM5G897749 or GRMZM2G029756 or GRMZM5G897749 or GRMZM2G059693 or GRMZM5G897749 or GRMZM2G124759 or GRMZM5G897749 or GRMZM2G034197 or GRMZM5G897749 or GRMZM2G321290 or GRMZM5G897749 or AC233916.1_FGP002 or GRMZM5G897749 or GRMZM5G812425 or GRMZM5G897749 or GRMZM2G035421 or GRMZM5G897749 or GRMZM2G064594 or GRMZM5G897749 or GRMZM2G121516 or GRMZM5G897749 or GRMZM2G017080 or GRMZM5G897749 or GRMZM2G047995 or GRMZM5G897749 or GRMZM2G032376 or GRMZM5G897749 or GRMZM2G055501 or GRMZM5G897749 or GRMZM2G479746 or GRMZM5G897749 or GRMZM5G818106 or GRMZM5G897749 or GRMZM5G804759 or GRMZM5G897749 or GRMZM5G835276 or GRMZM5G897749 or GRMZM5G873767 or GRMZM5G897749 or GRMZM2G130528 or GRMZM5G897749 or GRMZM2G359904 or GRMZM5G897749 or GRMZM2G148460 or GRMZM5G897749 or GRMZM2G174315 or GRMZM5G897749 or GRMZM2G170646 or GRMZM5G897749 or GRMZM2G080940 or GRMZM5G897749 or GRMZM2G069503 or GRMZM5G897749 or AC231411.1_FGP011 or GRMZM5G897749 or GRMZM2G154687 or GRMZM5G897749 or GRMZM5G862317 or GRMZM5G897749 or GRMZM2G023049 or GRMZM5G897749 or GRMZM2G038075 or GRMZM5G897749 or GRMZM2G029400 or GRMZM5G897749 or GRMZM2G159759 or GRMZM5G897749 or GRMZM2G097704 or GRMZM5G897749 or GRMZM2G090505 or GRMZM5G897749 or GRMZM2G090609 or GRMZM5G897749 or GRMZM2G039792 or GRMZM5G897749 or GRMZM2G070429 or GRMZM5G897749 or GRMZM2G117627 or GRMZM5G897749 or GRMZM2G174860 or GRMZM5G897749 or GRMZM2G076631 or GRMZM5G897749 or GRMZM2G063220 or GRMZM5G897749 or GRMZM5G832114 or GRMZM5G897749 or GRMZM2G014071 or GRMZM5G897749 or GRMZM2G148913 or GRMZM5G897749 or GRMZM2G165179 or GRMZM5G897749 or GRMZM2G004835 or GRMZM5G897749 or GRMZM2G013010 or GRMZM5G897749 or GRMZM2G085176 or GRMZM5G897749 or GRMZM2G400929 or GRMZM5G897749 or GRMZM2G353444 or GRMZM5G897749 or GRMZM2G045714 or GRMZM5G897749 or GRMZM2G169562 or GRMZM5G897749 or GRMZM5G847377 or GRMZM5G897749 or GRMZM2G145814 or GRMZM5G897749 or GRMZM2G406951 or GRMZM5G897749 or GRMZM2G176542 or GRMZM5G897749 or GRMZM2G112222 or GRMZM5G897749 or GRMZM2G331720 or GRMZM5G897749 or GRMZM2G055585 or GRMZM5G897749 or GRMZM2G153672 or GRMZM5G897749 or GRMZM2G021807 or GRMZM5G897749 or GRMZM2G156126 or GRMZM5G897749 or GRMZM2G152739 or GRMZM5G897749 or GRMZM2G064352 or GRMZM5G897749 or GRMZM2G085939 or GRMZM5G897749 or GRMZM2G045716 or GRMZM5G897749 or GRMZM2G300801 or GRMZM5G897749 or GRMZM5G882821 or GRMZM5G897749 or GRMZM2G414278 or GRMZM5G897749 or GRMZM2G426511 or GRMZM5G897749 or GRMZM2G058149 or GRMZM5G897749 or GRMZM2G099010 or GRMZM5G897749 or GRMZM2G075456 or GRMZM5G897749 or GRMZM5G818213 or GRMZM5G897749 or GRMZM2G026406 or GRMZM5G897749 or GRMZM2G414791 or GRMZM5G897749 or GRMZM2G087612 or GRMZM5G813055 or GRMZM2G377641 or GRMZM5G813055 or AC199705.3_FGP008 or GRMZM5G813055 or GRMZM2G040359 or GRMZM5G813055 or GRMZM2G063717 or GRMZM5G813055 or GRMZM2G461040 or GRMZM5G813055 or AC231745.1_FGP003 or GRMZM5G813055 or znod1 or GRMZM5G813055 or GRMZM2G469898 or GRMZM5G813055 or GRMZM2G368610 or GRMZM5G813055 or GRMZM2G416817 or GRMZM5G813055 or GRMZM2G123365 or GRMZM5G813055 or GRMZM2G111710 or GRMZM5G813055 or GRMZM2G095366 or GRMZM5G813055 or GRMZM2G046306 or GRMZM5G813055 or GRMZM2G112686 or GRMZM5G813055 or GRMZM2G085402 or GRMZM5G813055 or GRMZM5G815808 or GRMZM5G813055 or GRMZM2G012498 or GRMZM5G813055 or GRMZM2G044947 or GRMZM5G813055 or GRMZM2G029756 or GRMZM5G813055 or GRMZM2G059693 or GRMZM5G813055 or GRMZM2G124759 or GRMZM5G813055 or GRMZM2G034197 or GRMZM5G813055 or GRMZM2G321290 or GRMZM5G813055 or AC233916.1_FGP002 or GRMZM5G813055 or GRMZM5G812425 or GRMZM5G813055 or GRMZM2G035421 or GRMZM5G813055 or GRMZM2G064594 or GRMZM5G813055 or GRMZM2G121516 or GRMZM5G813055 or GRMZM2G017080 or GRMZM5G813055 or GRMZM2G047995 or GRMZM5G813055 or GRMZM2G032376 or GRMZM5G813055 or GRMZM2G055501 or GRMZM5G813055 or GRMZM2G479746 or GRMZM5G813055 or GRMZM5G818106 or GRMZM5G813055 or GRMZM5G804759 or GRMZM5G813055 or GRMZM5G835276 or GRMZM5G813055 or GRMZM5G873767 or GRMZM5G813055 or GRMZM2G130528 or GRMZM5G813055 or GRMZM2G359904 or GRMZM5G813055 or GRMZM2G148460 or GRMZM5G813055 or GRMZM2G174315 or GRMZM5G813055 or GRMZM2G170646 or GRMZM5G813055 or GRMZM2G080940 or GRMZM5G813055 or GRMZM2G069503 or GRMZM5G813055 or AC231411.1_FGP011 or GRMZM5G813055 or GRMZM2G154687 or GRMZM5G813055 or GRMZM5G862317 or GRMZM5G813055 or GRMZM2G023049 or GRMZM5G813055 or GRMZM2G038075 or GRMZM5G813055 or GRMZM2G029400 or GRMZM5G813055 or GRMZM2G159759 or GRMZM5G813055 or GRMZM2G097704 or GRMZM5G813055 or GRMZM2G090505 or GRMZM5G813055 or GRMZM2G090609 or GRMZM5G813055 or GRMZM2G039792 or GRMZM5G813055 or GRMZM2G070429 or GRMZM5G813055 or GRMZM2G117627 or GRMZM5G813055 or GRMZM2G174860 or GRMZM5G813055 or GRMZM2G076631 or GRMZM5G813055 or GRMZM2G063220 or GRMZM5G813055 or GRMZM5G832114 or GRMZM5G813055 or GRMZM2G014071 or GRMZM5G813055 or GRMZM2G148913 or GRMZM5G813055 or GRMZM2G165179 or GRMZM5G813055 or GRMZM2G004835 or GRMZM5G813055 or GRMZM2G013010 or GRMZM5G813055 or GRMZM2G085176 or GRMZM5G813055 or GRMZM2G400929 or GRMZM5G813055 or GRMZM2G353444 or GRMZM5G813055 or GRMZM2G045714 or GRMZM5G813055 or GRMZM2G169562 or GRMZM5G813055 or GRMZM5G847377 or GRMZM5G813055 or GRMZM2G145814 or GRMZM5G813055 or GRMZM2G406951 or GRMZM5G813055 or GRMZM2G176542 or GRMZM5G813055 or GRMZM2G112222 or GRMZM5G813055 or GRMZM2G331720 or GRMZM5G813055 or GRMZM2G055585 or GRMZM5G813055 or GRMZM2G153672 or GRMZM5G813055 or GRMZM2G021807 or GRMZM5G813055 or GRMZM2G156126 or GRMZM5G813055 or GRMZM2G152739 or GRMZM5G813055 or GRMZM2G064352 or GRMZM5G813055 or GRMZM2G085939 or GRMZM5G813055 or GRMZM2G045716 or GRMZM5G813055 or GRMZM2G300801 or GRMZM5G813055 or GRMZM5G882821 or GRMZM5G813055 or GRMZM2G414278 or GRMZM5G813055 or GRMZM2G426511 or GRMZM5G813055 or GRMZM2G058149 or GRMZM5G813055 or GRMZM2G099010 or GRMZM5G813055 or GRMZM2G075456 or GRMZM5G813055 or GRMZM5G818213 or GRMZM5G813055 or GRMZM2G026406 or GRMZM5G813055 or GRMZM2G414791 or GRMZM5G813055 or GRMZM2G087612 or GRMZM2G377641 or AC199705.3_FGP008 or GRMZM2G377641 or GRMZM2G040359 or GRMZM2G377641 or GRMZM2G063717 or GRMZM2G377641 or GRMZM2G461040 or GRMZM2G377641 or AC231745.1_FGP003 or GRMZM2G377641 or znod1 or GRMZM2G377641 or GRMZM2G469898 or GRMZM2G377641 or GRMZM2G368610 or GRMZM2G377641 or GRMZM2G416817 or GRMZM2G377641 or GRMZM2G123365 or GRMZM2G377641 or GRMZM2G111710 or GRMZM2G377641 or GRMZM2G095366 or GRMZM2G377641 or GRMZM2G046306 or GRMZM2G377641 or GRMZM2G112686 or GRMZM2G377641 or GRMZM2G085402 or GRMZM2G377641 or GRMZM5G815808 or GRMZM2G377641 or GRMZM2G012498 or GRMZM2G377641 or GRMZM2G044947 or GRMZM2G377641 or GRMZM2G029756 or GRMZM2G377641 or GRMZM2G059693 or GRMZM2G377641 or GRMZM2G124759 or GRMZM2G377641 or GRMZM2G034197 or GRMZM2G377641 or GRMZM2G321290 or GRMZM2G377641 or AC233916.1_FGP002 or GRMZM2G377641 or GRMZM5G812425 or GRMZM2G377641 or GRMZM2G035421 or GRMZM2G377641 or GRMZM2G064594 or GRMZM2G377641 or GRMZM2G121516 or GRMZM2G377641 or GRMZM2G017080 or GRMZM2G377641 or GRMZM2G047995 or GRMZM2G377641 or GRMZM2G032376 or GRMZM2G377641 or GRMZM2G055501 or GRMZM2G377641 or GRMZM2G479746 or GRMZM2G377641 or GRMZM5G818106 or GRMZM2G377641 or GRMZM5G804759 or GRMZM2G377641 or GRMZM5G835276 or GRMZM2G377641 or GRMZM5G873767 or GRMZM2G377641 or GRMZM2G130528 or GRMZM2G377641 or GRMZM2G359904 or GRMZM2G377641 or GRMZM2G148460 or GRMZM2G377641 or GRMZM2G174315 or GRMZM2G377641 or GRMZM2G170646 or GRMZM2G377641 or GRMZM2G080940 or GRMZM2G377641 or GRMZM2G069503 or GRMZM2G377641 or AC231411.1_FGP011 or GRMZM2G377641 or GRMZM2G154687 or GRMZM2G377641 or GRMZM5G862317 or GRMZM2G377641 or GRMZM2G023049 or GRMZM2G377641 or GRMZM2G038075 or GRMZM2G377641 or GRMZM2G029400 or GRMZM2G377641 or GRMZM2G159759 or GRMZM2G377641 or GRMZM2G097704 or GRMZM2G377641 or GRMZM2G090505 or GRMZM2G377641 or GRMZM2G090609 or GRMZM2G377641 or GRMZM2G039792 or GRMZM2G377641 or GRMZM2G070429 or GRMZM2G377641 or GRMZM2G117627 or GRMZM2G377641 or GRMZM2G174860 or GRMZM2G377641 or GRMZM2G076631 or GRMZM2G377641 or GRMZM2G063220 or GRMZM2G377641 or GRMZM5G832114 or GRMZM2G377641 or GRMZM2G014071 or GRMZM2G377641 or GRMZM2G148913 or GRMZM2G377641 or GRMZM2G165179 or GRMZM2G377641 or GRMZM2G004835 or GRMZM2G377641 or GRMZM2G013010 or GRMZM2G377641 or GRMZM2G085176 or GRMZM2G377641 or GRMZM2G400929 or GRMZM2G377641 or GRMZM2G353444 or GRMZM2G377641 or GRMZM2G045714 or GRMZM2G377641 or GRMZM2G169562 or GRMZM2G377641 or GRMZM5G847377 or GRMZM2G377641 or GRMZM2G145814 or GRMZM2G377641 or GRMZM2G406951 or GRMZM2G377641 or GRMZM2G176542 or GRMZM2G377641 or GRMZM2G112222 or GRMZM2G377641 or GRMZM2G331720 or GRMZM2G377641 or GRMZM2G055585 or GRMZM2G377641 or GRMZM2G153672 or GRMZM2G377641 or GRMZM2G021807 or GRMZM2G377641 or GRMZM2G156126 or GRMZM2G377641 or GRMZM2G152739 or GRMZM2G377641 or GRMZM2G064352 or GRMZM2G377641 or GRMZM2G085939 or GRMZM2G377641 or GRMZM2G045716 or GRMZM2G377641 or GRMZM2G300801 or GRMZM2G377641 or GRMZM5G882821 or GRMZM2G377641 or GRMZM2G414278 or GRMZM2G377641 or GRMZM2G426511 or GRMZM2G377641 or GRMZM2G058149 or GRMZM2G377641 or GRMZM2G099010 or GRMZM2G377641 or GRMZM2G075456 or GRMZM2G377641 or GRMZM5G818213 or GRMZM2G377641 or GRMZM2G026406 or GRMZM2G377641 or GRMZM2G414791 or GRMZM2G377641 or GRMZM2G087612 or AC199705.3_FGP008 or GRMZM2G040359 or AC199705.3_FGP008 or GRMZM2G063717 or AC199705.3_FGP008 or GRMZM2G461040 or AC199705.3_FGP008 or AC231745.1_FGP003 or AC199705.3_FGP008 or znod1 or AC199705.3_FGP008 or GRMZM2G469898 or AC199705.3_FGP008 or GRMZM2G368610 or AC199705.3_FGP008 or GRMZM2G416817 or AC199705.3_FGP008 or GRMZM2G123365 or AC199705.3_FGP008 or GRMZM2G111710 or AC199705.3_FGP008 or GRMZM2G095366 or AC199705.3_FGP008 or GRMZM2G046306 or AC199705.3_FGP008 or GRMZM2G112686 or AC199705.3_FGP008 or GRMZM2G085402 or AC199705.3_FGP008 or GRMZM5G815808 or AC199705.3_FGP008 or GRMZM2G012498 or AC199705.3_FGP008 or GRMZM2G044947 or AC199705.3_FGP008 or GRMZM2G029756 or AC199705.3_FGP008 or GRMZM2G059693 or AC199705.3_FGP008 or GRMZM2G124759 or AC199705.3_FGP008 or GRMZM2G034197 or AC199705.3_FGP008 or GRMZM2G321290 or AC199705.3_FGP008 or AC233916.1_FGP002 or AC199705.3_FGP008 or GRMZM5G812425 or AC199705.3_FGP008 or GRMZM2G035421 or AC199705.3_FGP008 or GRMZM2G064594 or AC199705.3_FGP008 or GRMZM2G121516 or AC199705.3_FGP008 or GRMZM2G017080 or AC199705.3_FGP008 or GRMZM2G047995 or AC199705.3_FGP008 or GRMZM2G032376 or AC199705.3_FGP008 or GRMZM2G055501 or AC199705.3_FGP008 or GRMZM2G479746 or AC199705.3_FGP008 or GRMZM5G818106 or AC199705.3_FGP008 or GRMZM5G804759 or AC199705.3_FGP008 or GRMZM5G835276 or AC199705.3_FGP008 or GRMZM5G873767 or AC199705.3_FGP008 or GRMZM2G130528 or AC199705.3_FGP008 or GRMZM2G359904 or AC199705.3_FGP008 or GRMZM2G148460 or AC199705.3_FGP008 or GRMZM2G174315 or AC199705.3_FGP008 or GRMZM2G170646 or AC199705.3_FGP008 or GRMZM2G080940 or AC199705.3_FGP008 or GRMZM2G069503 or AC199705.3_FGP008 or AC231411.1_FGP011 or AC199705.3_FGP008 or GRMZM2G154687 or AC199705.3_FGP008 or GRMZM5G862317 or AC199705.3_FGP008 or GRMZM2G023049 or AC199705.3_FGP008 or GRMZM2G038075 or AC199705.3_FGP008 or GRMZM2G029400 or AC199705.3_FGP008 or GRMZM2G159759 or AC199705.3_FGP008 or GRMZM2G097704 or AC199705.3_FGP008 or GRMZM2G090505 or AC199705.3_FGP008 or GRMZM2G090609 or AC199705.3_FGP008 or GRMZM2G039792 or AC199705.3_FGP008 or GRMZM2G070429 or AC199705.3_FGP008 or GRMZM2G117627 or AC199705.3_FGP008 or GRMZM2G174860 or AC199705.3_FGP008 or GRMZM2G076631 or AC199705.3_FGP008 or GRMZM2G063220 or AC199705.3_FGP008 or GRMZM5G832114 or AC199705.3_FGP008 or GRMZM2G014071 or AC199705.3_FGP008 or GRMZM2G148913 or AC199705.3_FGP008 or GRMZM2G165179 or AC199705.3_FGP008 or GRMZM2G004835 or AC199705.3_FGP008 or GRMZM2G013010 or AC199705.3_FGP008 or GRMZM2G085176 or AC199705.3_FGP008 or GRMZM2G400929 or AC199705.3_FGP008 or GRMZM2G353444 or AC199705.3_FGP008 or GRMZM2G045714 or AC199705.3_FGP008 or GRMZM2G169562 or AC199705.3_FGP008 or GRMZM5G847377 or AC199705.3_FGP008 or GRMZM2G145814 or AC199705.3_FGP008 or GRMZM2G406951 or AC199705.3_FGP008 or GRMZM2G176542 or AC199705.3_FGP008 or GRMZM2G112222 or AC199705.3_FGP008 or GRMZM2G331720 or AC199705.3_FGP008 or GRMZM2G055585 or AC199705.3_FGP008 or GRMZM2G153672 or AC199705.3_FGP008 or GRMZM2G021807 or AC199705.3_FGP008 or GRMZM2G156126 or AC199705.3_FGP008 or GRMZM2G152739 or AC199705.3_FGP008 or GRMZM2G064352 or AC199705.3_FGP008 or GRMZM2G085939 or AC199705.3_FGP008 or GRMZM2G045716 or AC199705.3_FGP008 or GRMZM2G300801 or AC199705.3_FGP008 or GRMZM5G882821 or AC199705.3_FGP008 or GRMZM2G414278 or AC199705.3_FGP008 or GRMZM2G426511 or AC199705.3_FGP008 or GRMZM2G058149 or AC199705.3_FGP008 or GRMZM2G099010 or AC199705.3_FGP008 or GRMZM2G075456 or AC199705.3_FGP008 or GRMZM5G818213 or AC199705.3_FGP008 or GRMZM2G026406 or AC199705.3_FGP008 or GRMZM2G414791 or AC199705.3_FGP008 or GRMZM2G087612 or GRMZM2G040359 or GRMZM2G063717 or GRMZM2G040359 or GRMZM2G461040 or GRMZM2G040359 or AC231745.1_FGP003 or GRMZM2G040359 or znod1 or GRMZM2G040359 or GRMZM2G469898 or GRMZM2G040359 or GRMZM2G368610 or GRMZM2G040359 or GRMZM2G416817 or GRMZM2G040359 or GRMZM2G123365 or GRMZM2G040359 or GRMZM2G111710 or GRMZM2G040359 or GRMZM2G095366 or GRMZM2G040359 or GRMZM2G046306 or GRMZM2G040359 or GRMZM2G112686 or GRMZM2G040359 or GRMZM2G085402 or GRMZM2G040359 or GRMZM5G815808 or GRMZM2G040359 or GRMZM2G012498 or GRMZM2G040359 or GRMZM2G044947 or GRMZM2G040359 or GRMZM2G029756 or GRMZM2G040359 or GRMZM2G059693 or GRMZM2G040359 or GRMZM2G124759 or GRMZM2G040359 or GRMZM2G034197 or GRMZM2G040359 or GRMZM2G321290 or GRMZM2G040359 or AC233916.1_FGP002 or GRMZM2G040359 or GRMZM5G812425 or GRMZM2G040359 or GRMZM2G035421 or GRMZM2G040359 or GRMZM2G064594 or GRMZM2G040359 or GRMZM2G121516 or GRMZM2G040359 or GRMZM2G017080 or GRMZM2G040359 or GRMZM2G047995 or GRMZM2G040359 or GRMZM2G032376 or GRMZM2G040359 or GRMZM2G055501 or GRMZM2G040359 or GRMZM2G479746 or GRMZM2G040359 or GRMZM5G818106 or GRMZM2G040359 or GRMZM5G804759 or GRMZM2G040359 or GRMZM5G835276 or GRMZM2G040359 or GRMZM5G873767 or GRMZM2G040359 or GRMZM2G130528 or GRMZM2G040359 or GRMZM2G359904 or GRMZM2G040359 or GRMZM2G148460 or GRMZM2G040359 or GRMZM2G174315 or GRMZM2G040359 or GRMZM2G170646 or GRMZM2G040359 or GRMZM2G080940 or GRMZM2G040359 or GRMZM2G069503 or GRMZM2G040359 or AC231411.1_FGP011 or GRMZM2G040359 or GRMZM2G154687 or GRMZM2G040359 or GRMZM5G862317 or GRMZM2G040359 or GRMZM2G023049 or GRMZM2G040359 or GRMZM2G038075 or GRMZM2G040359 or GRMZM2G029400 or GRMZM2G040359 or GRMZM2G159759 or GRMZM2G040359 or GRMZM2G097704 or GRMZM2G040359 or GRMZM2G090505 or GRMZM2G040359 or GRMZM2G090609 or GRMZM2G040359 or GRMZM2G039792 or GRMZM2G040359 or GRMZM2G070429 or GRMZM2G040359 or GRMZM2G117627 or GRMZM2G040359 or GRMZM2G174860 or GRMZM2G040359 or GRMZM2G076631 or GRMZM2G040359 or GRMZM2G063220 or GRMZM2G040359 or GRMZM5G832114 or GRMZM2G040359 or GRMZM2G014071 or GRMZM2G040359 or GRMZM2G148913 or GRMZM2G040359 or GRMZM2G165179 or GRMZM2G040359 or GRMZM2G004835 or GRMZM2G040359 or GRMZM2G013010 or GRMZM2G040359 or GRMZM2G085176 or GRMZM2G040359 or GRMZM2G400929 or GRMZM2G040359 or GRMZM2G353444 or GRMZM2G040359 or GRMZM2G045714 or GRMZM2G040359 or GRMZM2G169562 or GRMZM2G040359 or GRMZM5G847377 or GRMZM2G040359 or GRMZM2G145814 or GRMZM2G040359 or GRMZM2G406951 or GRMZM2G040359 or GRMZM2G176542 or GRMZM2G040359 or GRMZM2G112222 or GRMZM2G040359 or GRMZM2G331720 or GRMZM2G040359 or GRMZM2G055585 or GRMZM2G040359 or GRMZM2G153672 or GRMZM2G040359 or GRMZM2G021807 or GRMZM2G040359 or

(continued) GRMZM2G156126 or GRMZM2G040359 or GRMZM2G152739 or GRMZM2G040359 or GRMZM2G064352 or GRMZM2G040359 or GRMZM2G085939 or GRMZM2G040359 or GRMZM2G045716 or GRMZM2G040359 or GRMZM2G300801 or GRMZM2G040359 or GRMZM5G882821 or GRMZM2G040359 or GRMZM2G414278 or GRMZM2G040359 or GRMZM2G426511 or GRMZM2G040359 or GRMZM2G058149 or GRMZM2G040359 or GRMZM2G099010 or GRMZM2G040359 or GRMZM2G075456 or GRMZM2G040359 or GRMZM5G818213 or GRMZM2G040359 or GRMZM2G026406 or GRMZM2G040359 or GRMZM2G414791 or GRMZM2G040359 or GRMZM2G087612 or GRMZM2G063717 or GRMZM2G461040 or GRMZM2G063717 or AC231745.1_FGP003 or GRMZM2G063717 or znod1 or GRMZM2G063717 or GRMZM2G469898 or GRMZM2G063717 or GRMZM2G368610 or GRMZM2G063717 or GRMZM2G416817 or GRMZM2G063717 or GRMZM2G123365 or GRMZM2G063717 or GRMZM2G111710 or GRMZM2G063717 or GRMZM2G095366 or GRMZM2G063717 or GRMZM2G046306 or GRMZM2G063717 or GRMZM2G112686 or GRMZM2G063717 or GRMZM2G085402 or GRMZM2G063717 or GRMZM5G815808 or GRMZM2G063717 or GRMZM2G012498 or GRMZM2G063717 or GRMZM2G044947 or GRMZM2G063717

962. MR00388[c]
   2-O-Acetyl-Rhamnogalacturns + 10 H2O ⇌ Rhamnogalacturonans-I + 10 Acet  (cytosol)
   Genes: GRMZM2G156365

963. MR00389[c]
   3-O-Acetyl-Rhamnogalacturns + 10 H2O ⇌ 10 Acet + Rhamnogalacturonans-I  (cytosol)
   Genes: GRMZM2G156365

964. MR00565[c]
   Acetald + H2O + Oxygen ⇌ H+ + Hydrogen Peroxide + Acet  (cytosol)
   Genes: GRMZM2G002315 or GRMZM2G044469 or GRMZM2G002315 or GRMZM2G406830 or GRMZM2G002315 or GRMZM5G872934 or GRMZM2G002315 or GRMZM5G899851 or GRMZM2G002315 or GRMZM2G124175 or GRMZM2G002315 or GRMZM2G019799 or GRMZM2G002315 or GRMZM2G141535 or GRMZM2G002315 or GRMZM2G141473 or GRMZM2G044469 or GRMZM2G406830 or GRMZM2G044469 or GRMZM5G872934 or GRMZM2G044469 or GRMZM5G899851 or GRMZM2G044469 or GRMZM2G124175 or GRMZM2G044469 or GRMZM2G019799 or GRMZM2G044469 or GRMZM2G141535 or GRMZM2G044469 or GRMZM2G141473 or GRMZM2G406830 or GRMZM5G872934 or GRMZM2G406830 or GRMZM5G899851 or GRMZM2G406830 or GRMZM2G124175 or GRMZM2G406830 or GRMZM2G019799 or GRMZM2G406830 or GRMZM2G141535 or GRMZM2G406830 or GRMZM2G141473 or GRMZM5G872934 or GRMZM5G899851 or GRMZM5G872934 or GRMZM2G124175 or GRMZM5G872934 or GRMZM2G019799 or GRMZM5G872934 or GRMZM2G141535 or GRMZM5G872934 or GRMZM2G141473 or GRMZM5G899851 or GRMZM2G124175 or GRMZM5G899851 or GRMZM2G019799 or GRMZM5G899851 or GRMZM2G141535 or GRMZM5G899851 or GRMZM2G141473 or GRMZM2G124175 or GRMZM2G019799 or GRMZM2G124175 or GRMZM2G141535 or GRMZM2G124175 or GRMZM2G141473 or GRMZM2G019799 or GRMZM2G141535 or GRMZM2G019799 or GRMZM2G141473 or GRMZM2G141535 or GRMZM2G141473

965. MR00388[d]
   2-O-Acetyl-Rhamnogalacturns + 10 H2O ⇌ Rhamnogalacturonans-I + 10 Acet  (d)
   Genes: GRMZM2G156365

966. MR00389[d]
   3-O-Acetyl-Rhamnogalacturns + 10 H2O ⇌ 10 Acet + Rhamnogalacturonans-I  (d)
   Genes: GRMZM2G156365

967. MR00565[d]
   Acetald + H2O + Oxygen ⇌ H+ + Hydrogen Peroxide + Acet  (d)
   Genes: GRMZM2G002315 or GRMZM2G044469 or GRMZM2G002315 or GRMZM2G406830 or GRMZM2G002315 or GRMZM5G872934 or GRMZM2G002315 or GRMZM5G899851 or GRMZM2G002315 or GRMZM2G124175 or GRMZM2G002315 or GRMZM2G019799 or GRMZM2G002315 or GRMZM2G141535 or GRMZM2G002315 or GRMZM2G141473 or GRMZM2G044469 or GRMZM2G406830 or GRMZM2G044469 or GRMZM5G872934 or GRMZM2G044469 or GRMZM5G899851 or GRMZM2G044469 or GRMZM2G124175 or GRMZM2G044469 or GRMZM2G019799 or GRMZM2G044469 or GRMZM2G141535 or GRMZM2G044469 or GRMZM2G141473 or GRMZM2G406830 or GRMZM5G872934 or GRMZM2G406830 or GRMZM5G899851 or GRMZM2G406830 or GRMZM2G124175 or GRMZM2G406830 or GRMZM2G019799 or GRMZM2G406830 or GRMZM2G141535 or GRMZM2G406830 or GRMZM2G141473 or GRMZM5G872934 or GRMZM5G899851 or GRMZM5G872934 or GRMZM2G124175 or GRMZM5G872934 or GRMZM2G019799 or GRMZM5G872934 or GRMZM2G141535 or GRMZM5G872934 or GRMZM2G141473 or GRMZM5G899851 or GRMZM2G124175 or GRMZM5G899851 or GRMZM2G019799 or GRMZM5G899851 or GRMZM2G141535 or GRMZM5G899851 or GRMZM2G141473 or GRMZM2G124175 or GRMZM2G019799 or GRMZM2G124175 or GRMZM2G141535 or GRMZM2G124175 or GRMZM2G141473 or GRMZM2G019799 or GRMZM2G141535 or GRMZM2G019799 or GRMZM2G141473 or GRMZM2G141535 or GRMZM2G141473

968. MR00392[p]
   3-Hexenal + H+ + NADH → 3-Hexenol + NAD  (compartment p)

969. MR00392[q]
   3-Hexenal + NADH + H+ → 3-Hexenol + NAD  (q)

970. MR00395[q]
   (Z)-indol-3-ylacetaldoxime → 3-Indoleacetonitrile + H2O  (q)
   Genes: AC200099.4_FGP006 or GRMZM2G014580 or AC200099.4_FGP006 or GRMZM2G133720 or AC200099.4_FGP006 or GRMZM5G875732 or AC200099.4_FGP006 or GRMZM2G075161 or AC200099.4_FGP006 or GRMZM2G027041 or AC200099.4_FGP006 or GRMZM2G170047 or AC200099.4_FGP006 or GRMZM2G172826 or AC200099.4_FGP006 or GRMZM2G113618 or GRMZM2G014580 or GRMZM2G133720 or GRMZM2G014580 or GRMZM5G875732 or GRMZM2G014580 or GRMZM2G075161 or GRMZM2G014580 or GRMZM2G027041 or GRMZM2G014580 or GRMZM2G170047 or GRMZM2G014580 or GRMZM2G172826 or GRMZM2G014580 or GRMZM2G113618 or GRMZM2G133720 or GRMZM5G875732 or GRMZM2G133720 or GRMZM2G075161 or GRMZM2G133720 or GRMZM2G027041 or GRMZM2G133720 or GRMZM2G170047 or GRMZM2G133720 or GRMZM2G172826 or GRMZM2G133720 or GRMZM2G113618 or GRMZM5G875732 or GRMZM2G075161 or GRMZM5G875732 or GRMZM2G027041 or GRMZM5G875732 or GRMZM2G170047 or GRMZM5G875732 or GRMZM2G172826 or GRMZM5G875732 or GRMZM2G113618 or GRMZM2G075161 or GRMZM2G027041 or GRMZM2G075161 or GRMZM2G170047 or GRMZM2G075161 or GRMZM2G172826 or GRMZM2G075161 or GRMZM2G113618 or GRMZM2G027041 or GRMZM2G170047 or GRMZM2G027041 or GRMZM2G172826 or GRMZM2G027041 or GRMZM2G113618 or GRMZM2G170047 or GRMZM2G172826 or GRMZM2G170047 or GRMZM2G113618 or GRMZM2G172826 or GRMZM2G113618

971. MR00402[d]
   Gibberellin A51 + 2-Ketoglutarate + Oxygen → Gibberellin A51-Catabolite + H2O + Suc + CO2 + H+  (d)

972. MR00403[v]
   2 1-Kestotriose → Nystose + Sucrose  (vacuole)

973. MR00229[v]
   1-Kestotriose + Sucrose ⇌ Bifurcose + Alpha-Glucose  (vacuole)